v4.1.2 (Halion1/dFBA-Y.lipo): Biosynthesis of unsaturated fatty acids
Organism: Yarrowia lipolytica
79 reactions and 17 genes.

reaction | equation | compartment | EC | gene rule | PMID
y000100: acetyl-CoA C-acyltransferase (palmitoyl-CoA) | 3-oxooctadecanoyl-CoA + CoA → acetyl-CoA + palmitoyl-CoA | peroxisome | 2.3.1.16 | YALI0E18568g | -
y000123: acyl-CoA oxidase (hexadecanoyl-CoA) | oxygen + palmitoyl-CoA → hexadec-2-enoyl-CoA + hydrogen peroxide | peroxisome | 1.3.3.6 | YALI0D24750g | -
y000847: peroxisomal acyl-CoA thioesterase | H2O + palmitoyl-CoA → CoA + H+ + palmitate | peroxisome | 3.1.2.2 | YALI0F14729g | 10092594
y000101: acetyl-CoA C-acyltransferase (tetracosanoyl-CoA) | 3-oxohexacosanoyl-CoA + CoA → acetyl-CoA + tetracosanoyl-CoA | peroxisome | 2.3.1.16 | YALI0E18568g | -
y002241: acyl-CoA oxidase (tetracosanoyl-CoA) | oxygen + tetracosanoyl-CoA → hydrogen peroxide + trans-tetracos-2-enoyl-CoA | peroxisome | 1.3.3.6 | YALI0E32835g or YALI0E06567g or YALI0D24750g or YALI0C23859g or YALI0E27654g or YALI0F10857g | 12697341
y000102: acetyl-CoA C-acyltransferase (myristoyl-CoA) | 3-oxopalmitoyl-CoA + CoA → acetyl-CoA + myristoyl-CoA | peroxisome | 2.3.1.16 | YALI0E18568g | -
y000125: acyl-CoA oxidase (tetradecanoyl-CoA) | myristoyl-CoA + oxygen → hydrogen peroxide + trans-tetradec-2-enoyl-CoA | peroxisome | 1.3.3.6 | YALI0D24750g | -
y000848: peroxisomal acyl-CoA thioesterase | H2O + myristoyl-CoA → CoA + H+ + myristate | peroxisome | 3.1.2.2 | YALI0F14729g | 10092594
y000105: acetyl-CoA C-acyltransferase (lauroyl-CoA) | 3-oxotetradecanoyl-CoA + CoA → acetyl-CoA + lauroyl-CoA | peroxisome | 2.3.1.16 | YALI0E18568g | -
y000121: acyl-CoA oxidase (dodecanoyl-CoA) | lauroyl-CoA + oxygen → hydrogen peroxide + trans-dodec-2-enoyl-CoA | peroxisome | 1.3.3.6 | YALI0D24750g | -
y000845: peroxisomal acyl-CoA thioesterase | H2O + lauroyl-CoA → CoA + H+ + laurate | peroxisome | 3.1.2.2 | YALI0F14729g | 10092594
y000106: acetyl-CoA C-acyltransferase (octanoyl-CoA) | 3-oxodecanoyl-CoA + CoA → acetyl-CoA + octanoyl-CoA | peroxisome | 2.3.1.16 | YALI0E18568g | -
y000850: peroxisomal acyl-CoA thioesterase | H2O + octanoyl-CoA → CoA + H+ + octanoate | peroxisome | 3.1.2.2 | YALI0F14729g | 10092594
y002238: acyl-CoA oxidase (octanoyl-CoA) | octanoyl-CoA + oxygen → hydrogen peroxide + trans-oct-2-enoyl-CoA | peroxisome | 1.3.3.6 | YALI0D24750g or YALI0D27654g or YALI0C23859g | 12697341
y000107: acetyl-CoA C-acyltransferase (decanoyl-CoA) | 3-oxolauroyl-CoA + CoA → acetyl-CoA + decanoyl-CoA | peroxisome | 2.3.1.16 | YALI0E18568g | -
y000120: acyl-CoA oxidase (decanoyl-CoA) | decanoyl-CoA + oxygen → hydrogen peroxide + trans-dec-2-enoyl-CoA | peroxisome | 1.3.3.6 | YALI0D24750g | -
y000844: peroxisomal acyl-CoA thioesterase | decanoyl-CoA + H2O → CoA + decanoate + H+ | peroxisome | 3.1.2.2 | YALI0F14729g | 10092594
y000122: acyl-CoA oxidase (hexacosanoyl-CoA) | hexacosanoyl-CoA + oxygen → hydrogen peroxide + trans-hexacos-2-enoyl-CoA | peroxisome | 1.3.3.6 | YALI0D24750g | -
y002145: 3-oxoacyl-ACP reductase (3-hydroxybutanoyl-ACP) | H+ + NADPH + acetoacetyl-ACP → NADP(+) + 3-hydroxybutanoyl-ACP | mitochondrion | 1.1.1.100 | YALI0C19965g or YALI0D05929g or YALI0F29975g | 9388293
y002146: 3-oxoacyl-ACP reductase (3-hydroxyhexanoyl-ACP) | H+ + NADPH + 3-oxo-hexanoyl-ACP → NADP(+) + 3-hydroxyhexanoyl-ACP | mitochondrion | 1.1.1.100 | YALI0C19965g or YALI0D05929g or YALI0F29975g | 9388293
y002147: 3-oxoacyl-ACP reductase (3-hydroxyoctanoyl-ACP) | H+ + NADPH + 3-oxo-octanoyl-ACP → NADP(+) + 3-hydroxyoctanoyl-ACP | mitochondrion | 1.1.1.100 | YALI0C19965g or YALI0D05929g or YALI0F29975g | 9388293
y002154: elongase I (3-oxotetradecanoyl-CoA) | lauroyl-CoA + malonyl-CoA + H+ → CO2 + CoA + 3-oxotetradecanoyl-CoA | endoplasmic reticulum membrane | 2.3.1.199 | YALI0B20196g | 22345606
y002161: B-ketoacyl-CoA reductase ((S)-3-hydroxytetradecanoyl-CoA) | H+ + 3-oxotetradecanoyl-CoA + NADPH → NADP(+) + (S)-3-hydroxytetradecanoyl-CoA | endoplasmic reticulum membrane | 1.1.1.330 | YALI0A06787g | 22345606
y002168: B-hydroxyacyl-CoA dehydratase (trans-tetradec-2-enoyl-CoA) | (S)-3-hydroxytetradecanoyl-CoA ⇌ H2O + trans-tetradec-2-enoyl-CoA | endoplasmic reticulum membrane | 4.2.1.134 | YALI0F11935g | 22345606
y002175: trans-2-enoyl-CoA reductase (n-C14:0CoA) | H+ + NADPH + trans-tetradec-2-enoyl-CoA → myristoyl-CoA + NADP(+) | endoplasmic reticulum membrane | 1.3.1.93 | YALI0A04983g | 22345606
y002155: elongase I (3-oxopalmitoyl-CoA) | malonyl-CoA + H+ + myristoyl-CoA → CO2 + CoA + 3-oxopalmitoyl-CoA | endoplasmic reticulum membrane | 2.3.1.199 | YALI0B20196g | 22345606
y002162: B-ketoacyl-CoA reductase ((S)-3-hydroxypalmitoyl-CoA) | H+ + 3-oxopalmitoyl-CoA + NADPH → NADP(+) + (S)-3-hydroxypalmitoyl-CoA | endoplasmic reticulum membrane | 1.1.1.330 | YALI0A06787g | 22345606
y002169: B-hydroxyacyl-CoA dehydratase (trans-hexadec-2-enoyl-CoA) | (S)-3-hydroxypalmitoyl-CoA ⇌ H2O + trans-hexadec-2-enoyl-CoA | endoplasmic reticulum membrane | 4.2.1.134 | YALI0F11935g | 22345606
y002176: trans-2-enoyl-CoA reductase (n-C16:0CoA) | H+ + NADPH + trans-hexadec-2-enoyl-CoA → palmitoyl-CoA + NADP(+) | endoplasmic reticulum membrane | 1.3.1.93 | YALI0A04983g | 22345606
y002156: elongase II (3-oxooctadecanoyl-CoA) | malonyl-CoA + H+ + palmitoyl-CoA → CO2 + CoA + 3-oxooctadecanoyl-CoA | endoplasmic reticulum membrane | 2.3.1.199 | YALI0B20196g | 22345606
y002163: B-ketoacyl-CoA reductase (3-hydroxyoctadecanoyl-CoA) | H+ + 3-oxooctadecanoyl-CoA + NADPH → NADP(+) + 3-hydroxyoctadecanoyl-CoA | endoplasmic reticulum membrane | 1.1.1.330 | YALI0A06787g | 22345606
y002170: B-hydroxyacyl-CoA dehydratase (trans-octadec-2-enoyl-CoA) | 3-hydroxyoctadecanoyl-CoA ⇌ H2O + trans-octadec-2-enoyl-CoA | endoplasmic reticulum membrane | 4.2.1.134 | YALI0F11935g | 22345606
y002177: trans-2-enoyl-CoA reductase (n-C18:0CoA) | H+ + NADPH + trans-octadec-2-enoyl-CoA → stearoyl-CoA + NADP(+) | endoplasmic reticulum membrane | 1.3.1.93 | YALI0A04983g | 22345606
y002157: elongase II or III (3-oxoicosanoyl-CoA) | malonyl-CoA + H+ + stearoyl-CoA → CO2 + CoA + 3-oxoicosanoyl-CoA | endoplasmic reticulum membrane | 2.3.1.199 | YALI0B20196g | 22345606
y002164: B-ketoacyl-CoA reductase (3-hydroxyicosanoyl-CoA) | H+ + 3-oxoicosanoyl-CoA + NADPH → NADP(+) + 3-hydroxyicosanoyl-CoA | endoplasmic reticulum membrane | 1.1.1.330 | YALI0A06787g | 22345606
y002171: B-hydroxyacyl-CoA dehydratase (trans-icos-2-enoyl-CoA) | 3-hydroxyicosanoyl-CoA ⇌ H2O + trans-icos-2-enoyl-CoA | endoplasmic reticulum membrane | 4.2.1.134 | YALI0F11935g | 22345606
y002178: trans-2-enoyl-CoA reductase (n-C20:0CoA) | H+ + NADPH + trans-icos-2-enoyl-CoA → icosanoyl-CoA + NADP(+) | endoplasmic reticulum membrane | 1.3.1.93 | YALI0A04983g | 22345606
y002158: elongase II or III (3-oxodocosanoyl-CoA) | malonyl-CoA + H+ + icosanoyl-CoA → CO2 + CoA + 3-oxodocosanoyl-CoA | endoplasmic reticulum membrane | 2.3.1.199 | YALI0B20196g | 22345606
y002165: B-ketoacyl-CoA reductase (3-hydroxydocosanoyl-CoA) | H+ + 3-oxodocosanoyl-CoA + NADPH → NADP(+) + 3-hydroxydocosanoyl-CoA | endoplasmic reticulum membrane | 1.1.1.330 | YALI0A06787g | 22345606
y002172: B-hydroxyacyl-CoA dehydratase (trans-docos-2-enoyl-CoA) | 3-hydroxydocosanoyl-CoA ⇌ H2O + trans-docos-2-enoyl-CoA | endoplasmic reticulum membrane | 4.2.1.134 | YALI0F11935g | 22345606
y002179: trans-2-enoyl-CoA reductase (n-C22:0CoA) | H+ + NADPH + trans-docos-2-enoyl-CoA → docosanoyl-CoA + NADP(+) | endoplasmic reticulum membrane | 1.3.1.93 | YALI0A04983g | 22345606
y002159: elongase II or III (3-oxotetracosanoyl-CoA) | malonyl-CoA + H+ + docosanoyl-CoA → CO2 + CoA + 3-oxotetracosanoyl-CoA | endoplasmic reticulum membrane | 2.3.1.199 | YALI0B20196g | 22345606
y002166: B-ketoacyl-CoA reductase (3-hydroxytetracosanoyl-CoA) | H+ + 3-oxotetracosanoyl-CoA + NADPH → NADP(+) + 3-hydroxytetracosanoyl-CoA | endoplasmic reticulum membrane | 1.1.1.330 | YALI0A06787g | 22345606
y002173: B-hydroxyacyl-CoA dehydratase (trans-tetracos-2-enoyl-CoA) | 3-hydroxytetracosanoyl-CoA ⇌ H2O + trans-tetracos-2-enoyl-CoA | endoplasmic reticulum membrane | 4.2.1.134 | YALI0F11935g | 22345606
y002180: trans-2-enoyl-CoA reductase (n-C24:0CoA) | H+ + NADPH + trans-tetracos-2-enoyl-CoA → tetracosanoyl-CoA + NADP(+) | endoplasmic reticulum membrane | 1.3.1.93 | YALI0A04983g | 22345606
y002160: elongase III (3-oxohexacosanoyl-CoA) | malonyl-CoA + H+ + tetracosanoyl-CoA → CO2 + CoA + 3-oxohexacosanoyl-CoA | endoplasmic reticulum membrane | 2.3.1.199 | YALI0B20196g | 22345606
y002167: B-ketoacyl-CoA reductase ((S)-3-hydroxyhexacosanoyl-CoA) | H+ + 3-oxohexacosanoyl-CoA + NADPH → NADP(+) + (S)-3-hydroxyhexacosanoyl-CoA | endoplasmic reticulum membrane | 1.1.1.330 | YALI0A06787g | 22345606
y002174: B-hydroxyacyl-CoA dehydratase (trans-hexacos-2-enoyl-CoA) | (S)-3-hydroxyhexacosanoyl-CoA ⇌ H2O + trans-hexacos-2-enoyl-CoA | endoplasmic reticulum membrane | 4.2.1.134 | YALI0F11935g | 22345606
y002181: trans-2-enoyl-CoA reductase (n-C26:0CoA) | H+ + NADPH + trans-hexacos-2-enoyl-CoA → NADP(+) + hexacosanoyl-CoA | endoplasmic reticulum membrane | 1.3.1.93 | YALI0A04983g | 22345606
y002183: stearoyl-CoA desaturase (n-C18:0CoA - n-C18:1CoA), ER membrane | H+ + stearoyl-CoA + oxygen + NADH → 2 H2O + NAD + oleoyl-CoA | endoplasmic reticulum membrane | 1.14.19.1 | YALI0C05951g | 22345606
y002182: palmitoyl-CoA desaturase (n-C16:0CoA - n-C16:1CoA), ER membrane | H+ + palmitoyl-CoA + oxygen + NADH → 2 H2O + palmitoleoyl-CoA + NAD | endoplasmic reticulum membrane | 1.14.19.1 | YALI0C05951g | 22345606
y002234: peroxisomal acyl-CoA thioesterase (16:1) | H2O + palmitoleoyl-CoA → CoA + H+ + palmitoleate | peroxisome | 3.1.2.2 | YALI0F14729g | 16490786
y002235: peroxisomal acyl-CoA thioesterase (18:1) | H2O + oleoyl-CoA → CoA + H+ + oleate | peroxisome | 3.1.2.2 | YALI0F14729g | 16490786
y002242: acyl-CoA oxidase (palmitoleoyl-CoA) | oxygen + palmitoleoyl-CoA → hydrogen peroxide + trans-2,cis-9-hexadecadienoyl-CoA | peroxisome | 1.3.3.6 | YALI0E32835g or YALI0E06567g or YALI0D24750g or YALI0C23859g or YALI0E27654g or YALI0F10857g | 12697341
y002245: acyl-CoA oxidase (oleoyl-CoA) | oleoyl-CoA + oxygen → hydrogen peroxide + trans-2,cis-9-octadecadienoyl-CoA | peroxisome | 1.3.3.6 | YALI0E32835g or YALI0E06567g or YALI0D24750g or YALI0C23859g or YALI0E27654g or YALI0F10857g | 12697341
y002283: acetyl-CoA C-acyltransferase (acetyl-CoA) | CoA + acetoacetyl-CoA → 2 acetyl-CoA | peroxisome | 2.3.1.16 | YALI0E18568g | 12697341
y002284: acetyl-CoA C-acyltransferase (butanoyl-CoA) | CoA + 3-oxohexanoyl-CoA → acetyl-CoA + butanoyl-CoA | peroxisome | 2.3.1.16 | YALI0E18568g | 12697341
y002232: peroxisomal acyl-CoA thioesterase (4:0) | H2O + butanoyl-CoA → CoA + H+ + butyrate | peroxisome | 3.1.2.2 | YALI0F14729g | 16490786
y002236: acyl-CoA oxidase (butanoyl-CoA) | oxygen + butanoyl-CoA → hydrogen peroxide + trans-but-2-enoyl-CoA | peroxisome | 1.3.3.6 | YALI0D24750g or YALI0D27654g or YALI0C23859g | 12697341
y002285: acetyl-CoA C-acyltransferase (hexanoyl-CoA) | CoA + 3-oxooctanoyl-CoA → acetyl-CoA + hexanoyl-CoA | peroxisome | 2.3.1.16 | YALI0E18568g | 12697341
y002233: peroxisomal acyl-CoA thioesterase (6:0) | H2O + hexanoyl-CoA → CoA + H+ + hexanoate | peroxisome | 3.1.2.2 | YALI0F14729g | 16490786
y002237: acyl-CoA oxidase (hexanoyl-CoA) | oxygen + hexanoyl-CoA → hydrogen peroxide + trans-hex-2-enoyl-CoA | peroxisome | 1.3.3.6 | YALI0D24750g or YALI0D27654g or YALI0C23859g | 12697341
y002286: acetyl-CoA C-acyltransferase (stearoyl-CoA) | CoA + 3-oxoicosanoyl-CoA → acetyl-CoA + stearoyl-CoA | peroxisome | 2.3.1.16 | YALI0E18568g | 12697341
y000124: acyl-CoA oxidase (octadecanoyl-CoA) | oxygen + stearoyl-CoA → hydrogen peroxide + trans-octadec-2-enoyl-CoA | peroxisome | 1.3.3.6 | YALI0D24750g | -
y000849: peroxisomal acyl-CoA thioesterase | H2O + stearoyl-CoA → CoA + H+ + stearate | peroxisome | 3.1.2.2 | YALI0F14729g | 10092594
y002287: acetyl-CoA C-acyltransferase (icosanoyl-CoA) | CoA + 3-oxodocosanoyl-CoA → acetyl-CoA + icosanoyl-CoA | peroxisome | 2.3.1.16 | YALI0E18568g | 12697341
y002239: acyl-CoA oxidase (icosanoyl-CoA) | oxygen + icosanoyl-CoA → hydrogen peroxide + trans-icos-2-enoyl-CoA | peroxisome | 1.3.3.6 | YALI0E32835g or YALI0E06567g or YALI0D24750g or YALI0C23859g or YALI0E27654g or YALI0F10857g | 12697341
y002288: acetyl-CoA C-acyltransferase (docosanoyl-CoA) | CoA + 3-oxotetracosanoyl-CoA → acetyl-CoA + docosanoyl-CoA | peroxisome | 2.3.1.16 | YALI0E18568g | 12697341
y002240: acyl-CoA oxidase (docosanoyl-CoA) | oxygen + docosanoyl-CoA → hydrogen peroxide + trans-docos-2-enoyl-CoA | peroxisome | 1.3.3.6 | YALI0E32835g or YALI0E06567g or YALI0D24750g or YALI0C23859g or YALI0E27654g or YALI0F10857g | 12697341
y002289: acetyl-CoA C-acyltransferase (cis-tetradec-7-enoyl-CoA) | CoA + 3-oxo-cis-hexadec-9-enoyl-CoA → acetyl-CoA + cis-tetradec-7-enoyl-CoA | peroxisome | 2.3.1.16 | YALI0E18568g | 12697341
y002243: acyl-CoA oxidase (cis-tetradec-7-enoyl-CoA) | oxygen + cis-tetradec-7-enoyl-CoA → hydrogen peroxide + trans-2,cis-7-tetradecadienoyl-CoA | peroxisome | 1.3.3.6 | YALI0E32835g or YALI0E06567g or YALI0D24750g or YALI0C23859g or YALI0E27654g or YALI0F10857g | 12697341
y002290: acetyl-CoA C-acyltransferase (cis-dodec-5-enoyl-CoA) | CoA + 3-oxo-cis-tetradec-7-enoyl-CoA → acetyl-CoA + cis-dodec-5-enoyl-CoA | peroxisome | 2.3.1.16 | YALI0E18568g | 12697341
y002244: acyl-CoA oxidase (cis-dodec-5-enoyl-CoA) | oxygen + cis-dodec-5-enoyl-CoA → hydrogen peroxide + trans-2,cis-5-dodecadienoyl-CoA | peroxisome | 1.3.3.6 | YALI0E32835g or YALI0E06567g or YALI0D24750g or YALI0C23859g or YALI0E27654g or YALI0F10857g | 12697341
y002291: acetyl-CoA C-acyltransferase (cis-dec-3-enoyl-CoA) | CoA + 3-oxo-cis-dodec-5-enoyl-CoA → acetyl-CoA + cis-dec-3-enoyl-CoA | peroxisome | 2.3.1.16 | YALI0E18568g | 12697341
y002292: acetyl-CoA C-acyltransferase (cis-hexadec-7-enoyl-CoA) | CoA + 3-oxo-cis-octadec-9-enoyl-CoA → acetyl-CoA + cis-hexadec-7-enoyl-CoA | peroxisome | 2.3.1.16 | YALI0E18568g | 12697341
y002246: acyl-CoA oxidase (cis-hexadec-7-enoyl-CoA) | oxygen + cis-hexadec-7-enoyl-CoA → hydrogen peroxide + trans-2,cis-7-hexadecadienoyl-CoA | peroxisome | 1.3.3.6 | YALI0E32835g or YALI0E06567g or YALI0D24750g or YALI0C23859g or YALI0E27654g or YALI0F10857g | 12697341
y002293: acetyl-CoA C-acyltransferase (cis-tetradec-5-enoyl-CoA) | CoA + 3-oxo-cis-hexadec-7-enoyl-CoA → acetyl-CoA + cis-tetradec-5-enoyl-CoA | peroxisome | 2.3.1.16 | YALI0E18568g | 12697341
y002247: acyl-CoA oxidase (cis-tetradec-5-enoyl-CoA) | oxygen + cis-tetradec-5-enoyl-CoA → hydrogen peroxide + trans-2,cis-5-tetradecadienoyl-CoA | peroxisome | 1.3.3.6 | YALI0E32835g or YALI0E06567g or YALI0D24750g or YALI0C23859g or YALI0E27654g or YALI0F10857g | 12697341
y002294: acetyl-CoA C-acyltransferase (cis-dodec-3-enoyl-CoA) | CoA + 3-oxo-cis-tetradec-5-enoyl-CoA → acetyl-CoA + cis-dodec-3-enoyl-CoA | peroxisome | 2.3.1.16 | YALI0E18568g | 12697341